One subsystem of Path2Models BMID000000142660, a genome-scale metabolic model of Paenibacillus polymyxa M1: 1 reaction and 1 gene.
The model assigns no subsystems; reactions are grouped by the KEGG pathway of their KEGG reaction, so a group may be only a fragment of its pathway. Arrows are two-way because the pipeline did not curate directions.

reaction | equation | compartment | EC | gene rule | PMID
sedoheptulose-7-phosphate:D-glyceraldehyde-3-phosphate glycolaldehydetransferase | sedoheptulose 7-phosphate(2-) + 1-deoxy-1-imino-D-erythrose 4-phosphate <-> 3-amino-3-deoxy-D-fructose 6-phosphate + D-ribose 5-phosphate | intracellular | 2.2.1.-, 2.2.1.1 | PPM_1240 | -

Subsystem: Biosynthesis of ansamycins